One subsystem of AGORA2 Escherichia coli 97 0246, a genome-scale metabolic model of Escherichia coli 97 0246, version 2.01: 15 reactions and 28 genes.

- ADP + beta-L-Aldose 1-phosphate ⇌ ADP-aldose + hydrogenphosphate in the cytosol. ADP:alpha-D-aldose-1-phosphate adenylyltransferase, encoded by WP_001090361.1.
- Amide + Water ⇌ R total + Ammonium in the cytosol. Amide hydrolase, encoded by EC970246_RS19870 or WP_001343371.1.
- 2,3-bisphosphonato-D-glycerate(5-) + ATP + proton ⇌ ADP + Cyclic 2,3-bisphospho-D-glycerate + hydrogenphosphate in the cytosol. cyclic 2,3-diphosphoglycerate synthase, encoded by WP_001219242.1 or EC970246_RS15610.
- L-arginine + Glyceraldehyde 3-phosphate ⇌ proton + L-N2-(2-Carboxyethyl)arginine + hydrogenphosphate in the cytosol. D-Glyceraldehyde 3-phosphate phosphatase, encoded by WP_000357259.1 or EC970246_RS13040.
- Carbon dioxide + Water ⇌ proton + Bicarbonate in the cytosol. Carboxylic Acid Dissociation (EC 4.2.1.1), encoded by EC970246_RS23455 or WP_000651599.1 or WP_000658663.1 or EC970246_RS06540. MetaNetX MNXR2856.
- Peptidylproline-(Omega=0) ⇌ Peptidylproline-(Omega=180) in the cytosol. Peptidylproline Cis-Trans-Isomerase (EC 5.2.1.8), encoded by WP_000861334.1 or WP_000969389.1. Rhea 16240; KEGG R04273.
- N-Substituted-Aminoacyl-tRNA + Water → N-Substituted-Amino-Acid + tRNA in the cytosol. Aminoacyl-tRNA Aminoacylhydrolase (EC 3.1.1.29), encoded by EC970246_RS08865. Rhea 54451; KEGG R04238.
- Peptide-2-[3-Carboxy-3-(Methylammonio)Propyl]-L-Histidine + S-Adenosyl-L-homocysteine + proton ⇌ Peptide-2-(3-Carboxy-3-Aminopropyl)-L-Histidine + S-Adenosyl-L-methionine in the cytosol. S-Adenosyl-L-Methionine:2- (3-Carboxy-3-Aminopropyl)-L-Histidine Methyltransferase (EC 2.1.1.98), encoded by WP_000068701.1. Rhea 36422; KEGG R04481.
- 2-Hydroxymethylnaphthalene + Nicotinamide adenine dinucleotide ⇌ 2-Naphthaldehyde + proton + Nicotinamide adenine dinucleotide - reduced in the cytosol. alcohol:NAD+ oxidoreductase, encoded by WP_000737358.1 or EC970246_RS23515 or EC970246_RS20370 or EC970246_RS04795 or WP_032321794.1 or EC970246_RS08125.
- 1-Hydroxymethylnaphthalene + Nicotinamide adenine dinucleotide ⇌ 1-Naphthaldehyde + proton + Nicotinamide adenine dinucleotide - reduced in the cytosol. alcohol:NAD+ oxidoreductase, encoded by EC970246_RS20370 or EC970246_RS23515 or WP_000737358.1 or EC970246_RS04795 or WP_032321794.1 or EC970246_RS08125.
- Nicotinamide adenine dinucleotide + Peptide diphthamide ⇌ proton + Nicotinamide + Peptide N-(ADP-D-ribosyl)diphthamide in the cytosol. NAD+:peptide-diphthamide N-(ADP-D-ribosyl)transferase, encoded by WP_000477817.1 or EC970246_RS07230.
- Primary alcohol + Nicotinamide adenine dinucleotide ⇌ Aldehyde + proton + Nicotinamide adenine dinucleotide - reduced in the cytosol. primary_alcohol:NAD+ oxidoreductase, encoded by WP_000737358.1 or EC970246_RS20370 or EC970246_RS23515 or EC970246_RS04795 or EC970246_RS08125 or WP_032321794.1.
- [Acetyl-CoA carboxylase] phosphate + Water ⇌ [Acetyl-CoA carboxylase] + proton + hydrogenphosphate in the cytosol. [Acetyl-CoA carboxylase] phosphate phosphohydrolase, encoded by WP_000057871.1 or WP_000482901.1.
- Hydrogen peroxide + methanol → formaldehyde + 2 Water in the cytosol. Peroxidase (Multiple Substrates) (EC 1.11.1.21, 1.11.1.6, 1.11.1.7), encoded by (EC970246_RS19810 or EC970246_RS21470) or (WP_001199453.1 or EC970246_RS19810). Rhea 30694; KEGG R00602; MetaNetX MNXR103159.
- Secondary alcohol + Nicotinamide adenine dinucleotide ⇌ proton + Ketone + Nicotinamide adenine dinucleotide - reduced in the cytosol. Secondary_alcohol:NAD+ oxidoreductase, encoded by WP_032321794.1 or EC970246_RS08125 or EC970246_RS20370 or EC970246_RS23515 or WP_000737358.1 or EC970246_RS04795.

Subsystem: Miscellaneous